Lactobacillus parabuchneri strain FAM23281 (Tjmoutinho/Lactobacillus): Pantothenate and CoA biosynthesis
Organism: Lentilactobacillus parabuchneri
11 reactions and 10 genes.
The model file names no subsystems; reactions are grouped by the subsystem or pathway that their identifiers have in BiGG, VMH, KEGG or MetaCyc, so a group may be only a fragment of its pathway.

1. CoA:apo-[acyl-carrier-protein] pantetheinephosphotransferase, EC 2.7.8.-, 2.7.8.7
   CoA + apo-ACP <-> Adenosine 3-5-bisphosphate + ACP  (cytosol)
   Genes: 152331__SBML_DOT!SBML_DOT__peg_._1465

2. ATP:pantothenate 4'-phosphotransferase, EC 2.7.1.33
   ATP + PAN <-> ADP + H+ + 4-phosphopantothenate  (cytosol)
   Genes: 152331__SBML_DOT!SBML_DOT__peg_._1530 or 152331__SBML_DOT!SBML_DOT__peg_._1530

3. (R)-4'-Phosphopantothenate:L-cysteine ligase, EC 6.3.2.5
   CTP + L-Cysteine + 4-phosphopantothenate -> PPi + CMP + 2 H+ + (R)-4'-Phosphopantothenoyl-L-cysteine  (cytosol)
   Genes: 152331__SBML_DOT!SBML_DOT__peg_._2129

4. ATP:pantothenate 4'-phosphotransferase, EC 2.7.1.33
   ATP + N-Pantothenoylcysteine <-> ADP + H+ + (R)-4'-Phosphopantothenoyl-L-cysteine  (cytosol)
   Genes: 152331__SBML_DOT!SBML_DOT__peg_._1530

5. N-[(R)-4'-Phosphopantothenoyl]-L-cysteine carboxy-lyase, EC 4.1.1.36
   H+ + (R)-4'-Phosphopantothenoyl-L-cysteine -> CO2 + Phosphopantetheine  (cytosol)
   Genes: 152331__SBML_DOT!SBML_DOT__peg_._2129 and 152331__SBML_DOT!SBML_DOT__peg_._2129

6. ATP:pantetheine-4'-phosphate adenylyltransferase, EC 2.7.7.3
   ATP + Phosphopantetheine <-> PPi + Dephospho-CoA  (cytosol)
   Genes: 152331__SBML_DOT!SBML_DOT__peg_._209

7. ATP:dephospho-CoA 3'-phosphotransferase, EC 2.7.1.24
   ATP + Dephospho-CoA -> ADP + CoA + H+  (cytosol)
   Genes: 152331__SBML_DOT!SBML_DOT__peg_._2058

8. ATP:pantothenate 4'-phosphotransferase, EC 2.7.1.33, 2.7.1.34
   ATP + Pantetheine <-> ADP + H+ + Phosphopantetheine  (cytosol)
   Genes: 152331__SBML_DOT!SBML_DOT__peg_._1530

9. (R)-4'-Phosphopantothenate:L-cysteine ligase, EC 6.3.2.5, 6.3.2.51
   ATP + L-Cysteine + 4-phosphopantothenate -> PPi + AMP + 2 H+ + (R)-4'-Phosphopantothenoyl-L-cysteine  (cytosol)
   Genes: 152331__SBML_DOT!SBML_DOT__peg_._2129

10. (R)-Pantoate:NADP+ 2-oxidoreductase, EC 1.1.1.169
   NADP + Pantoate <-> NADPH + H+ + 2-Dehydropantoate  (cytosol)
   Genes: (152331__SBML_DOT!SBML_DOT__peg_._1012 or 152331__SBML_DOT!SBML_DOT__peg_._1272 or 152331__SBML_DOT!SBML_DOT__peg_._777 or 152331__SBML_DOT!SBML_DOT__peg_._845) or (152331__SBML_DOT!SBML_DOT__peg_._1012 or 152331__SBML_DOT!SBML_DOT__peg_._1272 or 152331__SBML_DOT!SBML_DOT__peg_._777 or 152331__SBML_DOT!SBML_DOT__peg_._845)

11. 5,10-Methylenetetrahydrofolate:3-methyl-2-oxobutanoate hydroxymethyltransferase, EC 2.1.2.11
   H2O + 3-Methyl-2-oxobutanoate + 5-10-Methylenetetrahydrofolate <-> Tetrahydrofolate + 2-Dehydropantoate  (cytosol)
   Genes: 152331__SBML_DOT!SBML_DOT__peg_._570